Onthocola_B_stercoravium_corn_gapFilled_adapted (ParkinsonLab/Chicken_microbiome): 3,4,6-trichlorocatechol degradation
Organism: an organism or community that the file does not name
3 reactions and 1 gene.

1. 3-oxoadipate:NAD+ oxidoreductase (rxn02141_c0), EC 1.3.1.32
   H+ + NADH + Maleylacetate -> NAD + 3-Oxoadipate  (cytosol)
   Genes: k141_208_279_1709

2. 3-oxoadipate:NADP+ oxidoreductase (rxn02142_c0), EC 1.3.1.32
   H+ + NADPH + Maleylacetate -> NADP + 3-Oxoadipate  (cytosol)
   Genes: k141_208_279_1709

3. maleylacetate reductase (rxn16086_c0), EC 1.3.1.32
   H+ + NADH + 5-Methylmaleylacetate -> NAD + 2-Methyl-3-oxoadipate  (cytosol)
   Genes: k141_208_279_1709